One subsystem of Shigella flexneri 2a str. 2457T (cnapy-org/metabolic-pathway-maps), a genome-scale metabolic model of Shigella flexneri 2a str. 2457T: 26 reactions and 22 genes.

reaction | equation | compartment | EC | gene rule | PMID
Phosphoribosylaminoimidazole carboxylase (mutase rxn) | 5-amino-1-(5-phospho-D-ribosyl)imidazole-4-carboxylate <=> 5-phosphoribosyl-5-carboxyaminoimidazole | cytosol | 5.4.99.18 | purE [S0462] | -
Aspartate carbamoyltransferase | L-Aspartate + Carbamoyl phosphate => N-Carbamoyl-L-aspartate + H+ + Phosphate | cytosol | 2.1.3.2 | (pyrI [S4508] and pyrB [S4507]) or pyrB [S4507] | -
Dihydroorotase | (S)-Dihydroorotate + H2O <=> N-Carbamoyl-L-aspartate + H+ | cytosol | 3.5.2.3 | pyrC [S1146] | -
CTP synthase (glutamine) | ATP + L-Glutamine + H2O + UTP => ADP + CTP + L-Glutamate + 2 H+ + Phosphate | cytosol | 6.3.4.2 | pyrG [S2989] | -
Dihydoorotic acid dehydrogenase (quinone8) | (S)-Dihydroorotate + Ubiquinone-8 => Orotate + Ubiquinol-8 | cytosol | - | pyrD [S1011] | -
Orotate phosphoribosyltransferase | Orotidine 5'-phosphate + Diphosphate <=> Orotate + 5-Phospho-alpha-D-ribose 1-diphosphate | cytosol | 2.4.2.10 | pyrE [S4087] | -
Glutamine phosphoribosyldiphosphate amidotransferase | L-Glutamine + H2O + 5-Phospho-alpha-D-ribose 1-diphosphate => L-Glutamate + Diphosphate + 5-Phospho-beta-D-ribosylamine | cytosol | 2.4.2.14 | purF [S2523] | -
Phosphoribosylglycinamide synthase | ATP + Glycine + 5-Phospho-beta-D-ribosylamine <=> ADP + N1-(5-Phospho-D-ribosyl)glycinamide + H+ + Phosphate | cytosol | 6.3.4.13 | purD [S3658] | -
Phosphoribosylglycinamide formyltransferase | 10-Formyltetrahydrofolate + N1-(5-Phospho-D-ribosyl)glycinamide <=> N2-Formyl-N1-(5-phospho-D-ribosyl)glycinamide + H+ + 5,6,7,8-Tetrahydrofolate | cytosol | 2.1.2.2 | purN [S2693] | -
Phosphoribosylformylglycinamidine synthase | ATP + N2-Formyl-N1-(5-phospho-D-ribosyl)glycinamide + L-Glutamine + H2O => ADP + 2-(Formamido)-N1-(5-phospho-D-ribosyl)acetamidine + L-Glutamate + H+ + Phosphate | cytosol | 6.3.5.3 | purL [S2776] | -
Phosphoribosylaminoimidazole synthase | ATP + 2-(Formamido)-N1-(5-phospho-D-ribosyl)acetamidine => ADP + 5-amino-1-(5-phospho-D-ribosyl)imidazole + 2 H+ + Phosphate | cytosol | 6.3.3.1 | purM [S2692] | -
Phosphoribosylaminoimidazole carboxylase | 5-amino-1-(5-phospho-D-ribosyl)imidazole + ATP + Bicarbonate => 5-phosphoribosyl-5-carboxyaminoimidazole + ADP + H+ + Phosphate | cytosol | 6.3.4.18 | purK [S0461] | -
Phosphoribosylaminoimidazolecarboxamide formyltransferase | 10-Formyltetrahydrofolate + 5-Amino-1-(5-Phospho-D-ribosyl)imidazole-4-carboxamide <=> 5-Formamido-1-(5-phospho-D-ribosyl)imidazole-4-carboxamide + 5,6,7,8-Tetrahydrofolate | cytosol | 2.1.2.3 | purH [S3657] | -
IMP cyclohydrolase | H2O + IMP <=> 5-Formamido-1-(5-phospho-D-ribosyl)imidazole-4-carboxamide | cytosol | 2.1.2.3, 3.5.4.10 | purH [S3657] | -
GAR transformylase-T | ATP + Formate + N1-(5-Phospho-D-ribosyl)glycinamide => ADP + N2-Formyl-N1-(5-phospho-D-ribosyl)glycinamide + H+ + Phosphate | cytosol | 2.1.2, 2.1.2.- | purT [S1925] | -
Dihydroorotic acid (menaquinone-8) | (S)-Dihydroorotate + Menaquinone 8 => Menaquinol 8 + Orotate | cytosol | - | pyrD [S1011] | -
Orotidine-5'-phosphate decarboxylase | H+ + Orotidine 5'-phosphate => CO2 + UMP | cytosol | 4.1.1.23 | pyrF [S1368] | -
Phosphoribosylaminoimidazolesuccinocarboxamide synthase | 5-amino-1-(5-phospho-D-ribosyl)imidazole-4-carboxylate + L-Aspartate + ATP => (S)-2-[5-Amino-1-(5-phospho-D-ribosyl)imidazole-4-carboxamido]succinate + ADP + H+ + Phosphate | cytosol | 6.3.2.6 | purC [S2669] | -
Adenylosuccinate lyase | (S)-2-[5-Amino-1-(5-phospho-D-ribosyl)imidazole-4-carboxamido]succinate <=> 5-Amino-1-(5-Phospho-D-ribosyl)imidazole-4-carboxamide + Fumarate | cytosol | 4.3.2.2 | purB [S1233] | -
Adenylsuccinate lyase | N6-(1,2-Dicarboxyethyl)-AMP <=> AMP + Fumarate | cytosol | 4.3.2.2 | purB [S1233] | -
Fumarate dependent DHORD | (S)-Dihydroorotate + Fumarate => Orotate + Succinate | cytosol | 1.3.98.1 | - | -
Phosphoribosylaminoimidazolesuccinocarboxamide synthase | 5-amino-1-(5-phospho-D-ribosyl)imidazole-4-carboxylate + L-Aspartate + ATP <=> (S)-2-[5-Amino-1-(5-phospho-D-ribosyl)imidazole-4-carboxamido]succinate + ADP + H+ + Phosphate | cytosol | 6.3.2.6 | purC [S2669] | -
Adenylosuccinate synthase | L-Aspartate + GTP + IMP => N6-(1,2-Dicarboxyethyl)-AMP + GDP + 2 H+ + Phosphate | cytosol | 6.3.4.4 | purA [S4600] | -
GMP reductase | GMP + 2 H+ + NADPH => IMP + NADP+ + Ammonium | cytosol | 1.7.1.7 | guaC [S0103] | -
IMP dehydrogenase | H2O + IMP + NAD+ => H+ + NADH + Xanthosine 5'-phosphate | cytosol | 1.1.1.205 | guaB [S2726] | -
GMP synthase | ATP + L-Glutamine + H2O + Xanthosine 5'-phosphate => AMP + L-Glutamate + GMP + 2 H+ + Diphosphate | cytosol | 6.3.5.2 | guaA [S2725] | -

Subsystem: Purine and Pyrimidine Biosynthesis